Tepidimicrobiaceae_MAG_01_testmultiplegenomes (TheMEMOLab/SalmonMicrobialGenomeAtlas_SMGA): Folate biosynthesis
Organism: an organism or community that the file does not name
3 reactions and 3 genes.
The model file names no subsystems; reactions are grouped by the subsystem or pathway that their identifiers have in BiGG, VMH, KEGG or MetaCyc, so a group may be only a fragment of its pathway.

reaction | equation | compartment | EC | gene rule | PMID
R_rxn01603: 7 8 dihydropteroate L glutamate ligase ADP forming | ATP + L-Glutamate + Dihydropteroate → H+ + ADP + Phosphate + 7,8-Dihydrofolate | cytosol | 6.3.2.12, 6.3.2.17 | Tepidimicrobiaceae_MAG_01__testmultiplegenomes.RAST.CDS.1660 and Tepidimicrobiaceae_MAG_01__testmultiplegenomes.RAST.CDS.1660 | -
R_rxn03421: 2 5 Diaminopyrimidine nucleoside triphosphate mutase | 2,5-Diaminopyrimidine nucleoside triphosphate ⇌ 2,5-Diamino-6-(5-triphosphoryl-3,4-trihydroxy-2-oxopentyl)- amino-4-oxopyrimidine | cytosol | 3.5.4.16 | Tepidimicrobiaceae_MAG_01__testmultiplegenomes.RAST.CDS.1493 | -
R_rxn03174: 2 Amino 4 hydroxy 6 erythro 1 2 3 trihydroxypropyl dihydropteridine triphosphate hydrolase | 2,5-Diamino-6-(5-triphosphoryl-3,4-trihydroxy-2-oxopentyl)- amino-4-oxopyrimidine → H2O + 2-Amino-4-hydroxy-6-(erythro-1,2,3-trihydroxypropyl)dihydropteridine triphosphate | cytosol | 3.5.4.16 | Tepidimicrobiaceae_MAG_01__testmultiplegenomes.RAST.CDS.119 | -